One subsystem of Lactobacillus acetotolerans strain UBA5511 (Tjmoutinho/Lactobacillus), a genome-scale metabolic model of Lactobacillus acetotolerans: 8 reactions and 9 genes.
The model file names no subsystems; reactions are grouped by the subsystem or pathway that their identifiers have in BiGG, VMH, KEGG or MetaCyc, so a group may be only a fragment of its pathway.

1. (R)-Lactate:ferricytochrome-c 2-oxidoreductase, EC 1.1.2.4
   2 Cytochrome c3+ + D-Lactate ⇌ Pyruvate + 2 H+ + 2 Cytochrome c2+  (cytosol)
   Genes: 1600_._23_._peg_._1098 or 1600_._23_._peg_._518

2. Pyruvate:oxygen 2-oxidoreductase (phosphorylating), EC 1.2.3.3
   O2 + Phosphate + Pyruvate + H+ → CO2 + H2O2 + Acetylphosphate  (cytosol)
   Genes: 1600_._23_._peg_._1349

3. ATP:pyruvate,water phosphotransferase, EC 2.7.9.2
   H2O + ATP + Pyruvate → Phosphate + AMP + Phosphoenolpyruvate + 3 H+  (cytosol)
   Genes: 1600_._23_._peg_._1323

4. (R)-Lactate:NAD+ oxidoreductase, EC 1.1.1.28
   NAD + D-Lactate ⇌ NADH + Pyruvate + H+  (cytosol)
   Genes: (1600_._23_._peg_._1098 or 1600_._23_._peg_._518) or (1600_._23_._peg_._1098 or 1600_._23_._peg_._518)

5. (S)-Lactate:ferricytochrome-c 2-oxidoreductase, EC 1.1.2.3
   2 Cytochrome c3+ + L-Lactate ⇌ Pyruvate + 2 H+ + 2 Cytochrome c2+  (cytosol)
   Genes: 1600_._23_._peg_._1047 or 1600_._23_._peg_._729

6. oxaloacetate carboxy-lyase (pyruvate-forming), EC 1.1.1.38, 1.1.1.40, 4.1.1.112
   Oxaloacetate + H+ → CO2 + Pyruvate  (cytosol)
   Genes: 1600_._23_._peg_._764

7. (S)-Malate:NADP+ oxidoreductase(oxaloacetate-decarboxylating), EC 1.1.1.40
   NADP + L-Malate → NADPH + CO2 + Pyruvate  (cytosol)
   Genes: 1600_._23_._peg_._1371

8. (S)-lactate acetaldehyde-lyase (formate-forming), EC 4.1.2.36
   L-Lactate ⇌ Formate + Acetaldehyde  (cytosol)
   Genes: 1600_._23_._peg_._85

Subsystem: Pyruvate metabolism